One subsystem of Path2Models BMID000000142364, a genome-scale metabolic model of Helicobacter pylori SNT49: 3 reactions and 1 gene.
The model assigns no subsystems; reactions are grouped by the KEGG pathway of their KEGG reaction, so a group may be only a fragment of its pathway. Arrows are two-way because the pipeline did not curate directions.

- 2-oxoglutarate + L-tyrosine zwitterion <-> 3-(4-hydroxyphenyl)pyruvate + L-glutamate in the intracellular. L-tyrosine:2-oxoglutarate aminotransferase (EC 2.6.1.1, 2.6.1.5, 2.6.1.57, 2.6.1.9), encoded by HPSNT_03470.
- H(+) + H2O + dioxygen + L-tyrosine zwitterion <-> H(+) + NH4(+) + 3-(4-hydroxyphenyl)pyruvate + hydrogen peroxide in the intracellular. L-Tyrosine:oxygen oxidoreductase (deaminating) (EC 1.4.3.2), encoded by HPSNT_03470.
- pyruvate + L-tyrosine zwitterion <-> 3-(4-hydroxyphenyl)pyruvate + L-alanine zwitterion in the intracellular. L-tyrosine:pyruvate aminotransferase (EC 2.6.1.58), encoded by HPSNT_03470.

Subsystem: Tyrosine metabolism